A KEGG organism pathway
Organism: Prochlorococcus marinus NATL2A (Prokaryotes > Bacteria > Cyanobacteriota > Prochlorococcus) (part 1 of 2)
The steps and any description are KEGG's general ones. This genome's genes are matched to them by orthology.

Reaction sequence 1
1. L-Glutamate => L-Glutamyl-tRNA(Glu). tRNA(Glu) + L-Glutamate + ATP <=> L-Glutamyl-tRNA(Glu) + Diphosphate + AMP (R05578, EC 6.1.1.17). Catalysed by glutamyl-tRNA synthetase: PMN2A_1806.
2. L-Glutamyl-tRNA(Glu) => (S)-4-Amino-5-oxopentanoate. L-Glutamyl-tRNA(Glu) + NADPH + H+ <=> (S)-4-Amino-5-oxopentanoate + tRNA(Glu) + NADP+ (R04109, EC 1.2.1.70). Catalysed by glutamyl-tRNA reductase: PMN2A_0174.
3. (S)-4-Amino-5-oxopentanoate => 5-Aminolevulinate. 5-Aminolevulinate <=> (S)-4-Amino-5-oxopentanoate (R02272, EC 5.4.3.8). Catalysed by glutamate-1-semialdehyde 2,1-aminomutase: PMN2A_1816.
4. 5-Aminolevulinate => Porphobilinogen. 2 5-Aminolevulinate <=> Porphobilinogen + 2 H2O (R00036, EC 4.2.1.24). Catalysed by porphobilinogen synthase: PMN2A_1583.
5. Porphobilinogen => Hydroxymethylbilane. 4 Porphobilinogen + H2O <=> Hydroxymethylbilane + 4 Ammonia (R00084, EC 2.5.1.61). Catalysed by hydroxymethylbilane synthase: PMN2A_1828.
6. Hydroxymethylbilane => Uroporphyrinogen III. Hydroxymethylbilane <=> Uroporphyrinogen III + H2O (R03165, EC 4.2.1.75). Catalysed by uroporphyrinogen-III synthase: PMN2A_1482.
7. Uroporphyrinogen III => Coproporphyrinogen III. Uroporphyrinogen III <=> Coproporphyrinogen III + 4 CO2 (R03197, EC 4.1.1.37). Catalysed by uroporphyrinogen decarboxylase: PMN2A_0019.
8. Coproporphyrinogen III => Protoporphyrinogen IX. Coproporphyrinogen III + Oxygen <=> Protoporphyrinogen IX + 2 CO2 + 2 H2O (R03220, EC 1.3.3.3). Catalysed by coproporphyrinogen III oxidase: PMN2A_1154.
9. Protoporphyrinogen IX => Protoporphyrin. Protoporphyrinogen IX + 3 Acceptor <=> Protoporphyrin + 3 Reduced acceptor (R12605, EC 1.3.99.-). Catalysed by protoporphyrinogen IX oxidase: PMN2A_0329.
10. Protoporphyrin => Heme. Protoporphyrin + Fe2+ <=> Heme + 2 H+ (R00310, EC 4.98.1.1). Catalysed by protoporphyrin/coproporphyrin ferrochelatase: PMN2A_1857.

Reaction sequence 2
1. Malonyl-[acyl-carrier protein] => Malonyl-[acp] methyl ester. S-Adenosyl-L-methionine + Malonyl-[acyl-carrier protein] <=> S-Adenosyl-L-homocysteine + Malonyl-[acp] methyl ester (R09543, EC 2.1.1.197). Catalysed by malonyl-CoA O-methyltransferase: PMN2A_1001.
2. Malonyl-[acp] methyl ester => 3-Ketoglutaryl-[acp] methyl ester. Malonyl-[acp] methyl ester + Malonyl-[acyl-carrier protein] <=> 3-Ketoglutaryl-[acp] methyl ester + CO2 + Acyl-carrier protein (R10115, EC 2.3.1.179). Catalysed by 3-oxoacyl-[acyl-carrier-protein] synthase II: PMN2A_1186.
3. 3-Ketoglutaryl-[acp] methyl ester => 3-Hydroxyglutaryl-[acp] methyl ester. 3-Ketoglutaryl-[acp] methyl ester + NADPH + H+ <=> 3-Hydroxyglutaryl-[acp] methyl ester + NADP+ (R10116, EC 1.1.1.100). Catalysed by 3-oxoacyl-[acyl-carrier protein] reductase: PMN2A_1785.
4. 3-Hydroxyglutaryl-[acp] methyl ester => Enoylglutaryl-[acp] methyl ester. 3-Hydroxyglutaryl-[acp] methyl ester <=> Enoylglutaryl-[acp] methyl ester + H2O (R10117, EC 4.2.1.59). Catalysed by 3-hydroxyacyl-[acyl-carrier-protein] dehydratase: PMN2A_0907.
5. Enoylglutaryl-[acp] methyl ester => Glutaryl-[acp] methyl ester. Enoylglutaryl-[acp] methyl ester + NADPH + H+ <=> Glutaryl-[acp] methyl ester + NADP+ (R10118, EC 1.3.1.10). Catalysed by enoyl-[acyl-carrier protein] reductase I: PMN2A_1648.
6. Glutaryl-[acp] methyl ester => 3-Ketopimeloyl-[acp] methyl ester. Glutaryl-[acp] methyl ester + Malonyl-[acyl-carrier protein] <=> 3-Ketopimeloyl-[acp] methyl ester + CO2 + Acyl-carrier protein (R10119, EC 2.3.1.179). Catalysed by 3-oxoacyl-[acyl-carrier-protein] synthase II: PMN2A_1186.
7. 3-Ketopimeloyl-[acp] methyl ester => 3-Hydroxypimeloyl-[acp] methyl ester. 3-Ketopimeloyl-[acp] methyl ester + NADPH + H+ <=> 3-Hydroxypimeloyl-[acp] methyl ester + NADP+ (R10120, EC 1.1.1.100). Catalysed by 3-oxoacyl-[acyl-carrier protein] reductase: PMN2A_1785.
8. 3-Hydroxypimeloyl-[acp] methyl ester => Enoylpimeloyl-[acp] methyl ester. 3-Hydroxypimeloyl-[acp] methyl ester <=> Enoylpimeloyl-[acp] methyl ester + H2O (R10121, EC 4.2.1.59). Catalysed by 3-hydroxyacyl-[acyl-carrier-protein] dehydratase: PMN2A_0907.
9. Enoylpimeloyl-[acp] methyl ester => Pimeloyl-[acyl-carrier protein] methyl ester. Enoylpimeloyl-[acp] methyl ester + NADPH + H+ <=> Pimeloyl-[acyl-carrier protein] methyl ester + NADP+ (R10122, EC 1.3.1.10). Catalysed by enoyl-[acyl-carrier protein] reductase I: PMN2A_1648.
10. Pimeloyl-[acyl-carrier protein] methyl ester => Pimeloyl-[acyl-carrier protein]. Pimeloyl-[acyl-carrier protein] methyl ester + H2O <=> Pimeloyl-[acyl-carrier protein] + Methanol (R09725, EC 3.1.1.85). Catalysed by pimeloyl-[acyl-carrier protein] methyl ester esterase: PMN2A_1000.

Reaction sequence 3
1. UMP <=> UDP. ATP + UMP <=> ADP + UDP (R00158, EC 2.7.4.22). Catalysed by uridylate kinase: PMN2A_1854.
2. UDP <=> UTP. ATP + UDP <=> ADP + UTP (R00156, EC 2.7.4.6). Catalysed by nucleoside-diphosphate kinase: PMN2A_1379.
3. UTP => CTP. ATP + UTP + Ammonia <=> ADP + Orthophosphate + CTP (R00571, EC 6.3.4.2). Catalysed by CTP synthase: PMN2A_1291. Alternatively: ATP + UTP + L-Glutamine + H2O <=> ADP + Orthophosphate + CTP + L-Glutamate (R00573, EC 6.3.4.2). Catalysed by CTP synthase: PMN2A_1291.
4. CTP <=> CDP. ATP + CDP <=> ADP + CTP (R00570, EC 2.7.4.6). Catalysed by nucleoside-diphosphate kinase: PMN2A_1379.

Reaction sequence 4
1. L-Aspartate => Iminoaspartate. L-Aspartate + Oxygen <=> Iminoaspartate + Hydrogen peroxide (R00481, EC 1.4.3.16). Catalysed by L-aspartate oxidase: PMN2A_1468.
2. Iminoaspartate => Quinolinate. Quinolinate + 2 H2O + Orthophosphate <=> Iminoaspartate + Glycerone phosphate (R04292, EC 2.5.1.72). Catalysed by quinolinate synthase: PMN2A_0112.
3. Quinolinate => Nicotinate D-ribonucleotide. Nicotinate D-ribonucleotide + Diphosphate + CO2 <=> Quinolinate + 5-Phospho-alpha-D-ribose 1-diphosphate (R03348, EC 2.4.2.19). Catalysed by nicotinate-nucleotide pyrophosphorylase (carboxylating): PMN2A_1555.
4. Nicotinate D-ribonucleotide => Deamino-NAD+. ATP + Nicotinate D-ribonucleotide <=> Diphosphate + Deamino-NAD+ (R03005, EC 2.7.7.18). Catalysed by nicotinate-nucleotide adenylyltransferase: PMN2A_0976.
5. Deamino-NAD+ => NAD+. ATP + Deamino-NAD+ + L-Glutamine + H2O <=> AMP + Diphosphate + NAD+ + L-Glutamate (R00257, EC 6.3.5.1). Catalysed by NAD+ synthase (glutamine-hydrolysing): PMN2A_0977.

Reaction sequence 5
1. Pantothenate => D-4'-Phosphopantothenate. ATP + Pantothenate <=> ADP + D-4'-Phosphopantothenate (R03018, EC 2.7.1.33). Catalysed by type III pantothenate kinase: PMN2A_1444.
2. D-4'-Phosphopantothenate => (R)-4'-Phosphopantothenoyl-L-cysteine. CTP + D-4'-Phosphopantothenate + L-Cysteine <=> CMP + Diphosphate + (R)-4'-Phosphopantothenoyl-L-cysteine (R04231, EC 6.3.2.5). Catalysed by phosphopantothenoylcysteine decarboxylase / phosphopantothenate---cysteine ligase: PMN2A_1598.
3. (R)-4'-Phosphopantothenoyl-L-cysteine => Pantetheine 4'-phosphate. (R)-4'-Phosphopantothenoyl-L-cysteine <=> Pantetheine 4'-phosphate + CO2 (R03269, EC 4.1.1.36). Catalysed by phosphopantothenoylcysteine decarboxylase / phosphopantothenate---cysteine ligase: PMN2A_1598.
4. Pantetheine 4'-phosphate => Dephospho-CoA. ATP + Pantetheine 4'-phosphate <=> Diphosphate + Dephospho-CoA (R03035, EC 2.7.7.3). Catalysed by pantetheine-phosphate adenylyltransferase: PMN2A_0326.
5. Dephospho-CoA => CoA. ATP + Dephospho-CoA <=> ADP + CoA (R00130, EC 2.7.1.24). Catalysed by dephospho-CoA kinase: PMN2A_1382.

Reaction sequence 6
1. Pimeloyl-[acyl-carrier protein] => 8-Amino-7-oxononanoate. Pimeloyl-[acyl-carrier protein] + L-Alanine <=> 8-Amino-7-oxononanoate + Acyl-carrier protein + CO2 (R10124, EC 2.3.1.47). Catalysed by 8-amino-7-oxononanoate synthase: PMN2A_0999.
2. New starting compound: Pimeloyl-CoA => 8-Amino-7-oxononanoate. Pimeloyl-CoA + L-Alanine <=> 8-Amino-7-oxononanoate + CoA + CO2 (R03210, EC 2.3.1.47). Catalysed by 8-amino-7-oxononanoate synthase: PMN2A_0999.
3. 8-Amino-7-oxononanoate => 7,8-Diaminononanoate. S-Adenosyl-L-methionine + 8-Amino-7-oxononanoate <=> S-Adenosyl-4-methylthio-2-oxobutanoate + 7,8-Diaminononanoate (R03231, EC 2.6.1.62). Catalysed by adenosylmethionine---8-amino-7-oxononanoate aminotransferase: PMN2A_1003.
4. 7,8-Diaminononanoate => Dethiobiotin. ATP + 7,8-Diaminononanoate + CO2 <=> ADP + Orthophosphate + Dethiobiotin (R03182, EC 6.3.3.3). Catalysed by dethiobiotin synthetase: PMN2A_1002.
5. Dethiobiotin => Biotin. Dethiobiotin + Sulfur donor + 2 S-Adenosyl-L-methionine + 2 e- + 2 H+ <=> Biotin + 2 L-Methionine + 2 5'-Deoxyadenosine (R01078, EC 2.8.1.6). Catalysed by biotin synthase: PMN2A_0655.

Reaction sequence 7
1. IMP => N6-(1,2-Dicarboxyethyl)-AMP. GTP + IMP + L-Aspartate <=> GDP + Orthophosphate + N6-(1,2-Dicarboxyethyl)-AMP (R01135, EC 6.3.4.4). Catalysed by adenylosuccinate synthase: PMN2A_1839.
2. N6-(1,2-Dicarboxyethyl)-AMP => AMP. N6-(1,2-Dicarboxyethyl)-AMP <=> Fumarate + AMP (R01083, EC 4.3.2.2). Catalysed by adenylosuccinate lyase: PMN2A_0996.
3. AMP => ADP. ATP + AMP <=> 2 ADP (R00127, EC 2.7.4.3). Catalysed by adenylate kinase: PMN2A_1110.
4. ADP => ATP. ATP + NDP <=> ADP + Nucleoside triphosphate (R00331, EC 2.7.4.6). Catalysed by nucleoside-diphosphate kinase: PMN2A_1379.

Reaction sequence 8
1. Octanoyl-[acp] => [Lipoyl-carrier protein E2]-N6-octanoyl-L-lysine. Octanoyl-[acp] + Lipoyl-carrier protein E2 <=> [Lipoyl-carrier protein E2]-N6-octanoyl-L-lysine + Acyl-carrier protein (R12427, EC 2.3.1.181). Catalysed by lipoyl(octanoyl) transferase: PMN2A_1736.
2. [Lipoyl-carrier protein E2]-N6-octanoyl-L-lysine => Enzyme N6-(dihydrolipoyl)lysine. [Lipoyl-carrier protein E2]-N6-octanoyl-L-lysine + [Fe-S] cluster scaffold protein carrying a [4Fe-4S]2+ cluster + 2 S-Adenosyl-L-methionine + 2 Reduced [2Fe-2S] ferredoxin + 8 H+ <=> Enzyme N6-(dihydrolipoyl)lysine + [Fe-S] cluster scaffold protein + 2 Hydrogen sulfide + 4 Fe2+ + 2 L-Methionine + 2 5'-Deoxyadenosine + 2 Oxidized [2Fe-2S] ferredoxin (R12423, EC 2.8.1.8). Catalysed by lipoyl synthase: PMN2A_0652, PMN2A_1080.
3. From the substrate of step 1: Octanoyl-[acp] => [Glycine cleavage system H]-N6-octanoyl-L-lysine. Octanoyl-[acp] + Glycine cleavage system H <=> [Glycine cleavage system H]-N6-octanoyl-L-lysine + Acyl-carrier protein (R12428, EC 2.3.1.181). Catalysed by lipoyl(octanoyl) transferase: PMN2A_1736.
4. [Glycine cleavage system H]-N6-octanoyl-L-lysine => Dihydrolipoylprotein. [Glycine cleavage system H]-N6-octanoyl-L-lysine + [Fe-S] cluster scaffold protein carrying a [4Fe-4S]2+ cluster + 2 S-Adenosyl-L-methionine + 2 Reduced [2Fe-2S] ferredoxin + 8 H+ <=> Dihydrolipoylprotein + [Fe-S] cluster scaffold protein + 2 Hydrogen sulfide + 4 Fe2+ + 2 L-Methionine + 2 5'-Deoxyadenosine + 2 Oxidized [2Fe-2S] ferredoxin (R12424, EC 2.8.1.8). Catalysed by lipoyl synthase: PMN2A_0652, PMN2A_1080.

Reaction sequence 9 (genes listed for only part of it)
1. Uroporphyrinogen III => Precorrin 2. 2 S-Adenosyl-L-methionine + Uroporphyrinogen III <=> 2 S-Adenosyl-L-homocysteine + Precorrin 2 (R03194, EC 2.1.1.107). Catalysed by uroporphyrin-III C-methyltransferase: PMN2A_1296.
2. Precorrin 2 => Sirohydrochlorin. Reaction R03947. No gene is listed for this step.
3. Sirohydrochlorin => Cobalt-sirohydrochlorin. Sirohydrochlorin + Cobalt ion <=> Cobalt-sirohydrochlorin + 2 H+ (R05807, EC 4.99.1.3). Catalysed by sirohydrochlorin cobaltochelatase: PMN2A_0086.
4. Cobalt-sirohydrochlorin => Cobalt-factor III. Cobalt-sirohydrochlorin + S-Adenosyl-L-methionine <=> Cobalt-factor III + S-Adenosyl-L-homocysteine (R05808, EC 2.1.1.151). Catalysed by precorrin-2/cobalt-factor-2 C20-methyltransferase: PMN2A_1723.
5. Cobalt-factor III => Cobalt-precorrin 4. S-Adenosyl-L-methionine + Cobalt-factor III + Reduced acceptor <=> S-Adenosyl-L-homocysteine + Cobalt-precorrin 4 + Acceptor (R11580, EC 2.1.1.272). Catalysed by cobalt-precorrin 5A hydrolase / cobalt-factor III methyltransferase / precorrin-3B C17-methyltransferase: PMN2A_1081.
6. Cobalt-precorrin 4 => Cobalt-precorrin 5A. Cobalt-precorrin 4 + S-Adenosyl-L-methionine <=> Cobalt-precorrin 5A + S-Adenosyl-L-homocysteine (R05810, EC 2.1.1.271). Catalysed by precorrin-4/cobalt-precorrin-4 C11-methyltransferase: PMN2A_1791.
7. Cobalt-precorrin 5A => Cobalt-precorrin 5B. Cobalt-precorrin 5A + H2O <=> Cobalt-precorrin 5B + Acetaldehyde (R07772, EC 3.7.1.12). Catalysed by cobalt-precorrin 5A hydrolase / cobalt-factor III methyltransferase / precorrin-3B C17-methyltransferase: PMN2A_1081.
8. Cobalt-precorrin 5B => Cobalt-precorrin 6. Cobalt-precorrin 5B + S-Adenosyl-L-methionine <=> Cobalt-precorrin 6 + S-Adenosyl-L-homocysteine (R07773, EC 2.1.1.195). Catalysed by cobalt-precorrin-5B (C1)-methyltransferase: PMN2A_1362.
9. Cobalt-precorrin 6 => Cobalt-dihydro-precorrin 6. Cobalt-precorrin 6 + NADH + H+ <=> Cobalt-dihydro-precorrin 6 + NAD+ (R05812, EC 1.3.1.106). Catalysed by precorrin-6A/cobalt-precorrin-6A reductase: PMN2A_1836.
10. Cobalt-dihydro-precorrin 6 => Cobalt-precorrin 7. Cobalt-dihydro-precorrin 6 + S-Adenosyl-L-methionine <=> Cobalt-precorrin 7 + S-Adenosyl-L-homocysteine + CO2 (R07774, EC 2.1.1.196). Catalysed by precorrin-6B C5,15-methyltransferase / cobalt-precorrin-6B C5,C15-methyltransferase: PMN2A_0834.
11. Cobalt-precorrin 7 => Cobalt-precorrin 8. Cobalt-precorrin 7 + S-Adenosyl-L-methionine <=> Cobalt-precorrin 8 + S-Adenosyl-L-homocysteine (R07775, EC 2.1.1.289). Catalysed by precorrin-6B C5,15-methyltransferase / cobalt-precorrin-6B C5,C15-methyltransferase: PMN2A_0834.
12. Cobalt-precorrin 8 <=> Cobyrinate (R05814, EC 5.4.99.60). Catalysed by precorrin-8X/cobalt-precorrin-8 methylmutase: PMN2A_1244.
13. Cobyrinate => Cob(II)yrinate a,c diamide. Cobyrinate + 2 L-Glutamine + 2 ATP + 2 H2O <=> Cob(II)yrinate a,c diamide + 2 L-Glutamate + 2 ADP + 2 Orthophosphate (R05815, EC 6.3.5.11). Catalysed by cobyrinic acid a,c-diamide synthase: PMN2A_0678.

Reaction sequence 10 (genes listed for only part of it)
1. Chorismate <=> Isochorismate (R01717, EC 5.4.4.2). Catalysed by menaquinone-specific isochorismate synthase: PMN2A_1545.
2. Isochorismate => 2-Succinyl-5-enolpyruvyl-6-hydroxy-3-cyclohexene-1-carboxylate. Isochorismate + 2-Oxoglutarate <=> 2-Succinyl-5-enolpyruvyl-6-hydroxy-3-cyclohexene-1-carboxylate + CO2 (R08165, EC 2.2.1.9). Catalysed by 2-succinyl-5-enolpyruvyl-6-hydroxy-3-cyclohexene-1-carboxylate synthase: PMN2A_0043.
3. 2-Succinyl-5-enolpyruvyl-6-hydroxy-3-cyclohexene-1-carboxylate => (1R,6R)-6-Hydroxy-2-succinylcyclohexa-2,4-diene-1-carboxylate. Reaction R08166. No gene is listed for this step.
4. (1R,6R)-6-Hydroxy-2-succinylcyclohexa-2,4-diene-1-carboxylate => 2-Succinylbenzoate. 2-Succinylbenzoate + H2O <=> (1R,6R)-6-Hydroxy-2-succinylcyclohexa-2,4-diene-1-carboxylate (R04031, EC 4.2.1.113). Catalysed by o-succinylbenzoate synthase: PMN2A_1543.
5. 2-Succinylbenzoate => 2-Succinylbenzoyl-CoA. ATP + 2-Succinylbenzoate + CoA <=> AMP + Diphosphate + 2-Succinylbenzoyl-CoA (R04030, EC 6.2.1.26). Catalysed by o-succinylbenzoate---CoA ligase: PMN2A_1542.
6. 2-Succinylbenzoyl-CoA => 1,4-Dihydroxy-2-naphthoyl-CoA. 2-Succinylbenzoyl-CoA <=> 1,4-Dihydroxy-2-naphthoyl-CoA + H2O (R07263, EC 4.1.3.36). Catalysed by naphthoate synthase: PMN2A_0044.
7. 1,4-Dihydroxy-2-naphthoyl-CoA => 1,4-Dihydroxy-2-naphthoate. 1,4-Dihydroxy-2-naphthoyl-CoA + H2O <=> 1,4-Dihydroxy-2-naphthoate + CoA (R07262, EC 3.1.2.28). Catalysed by 1,4-dihydroxy-2-naphthoyl-CoA hydrolase: PMN2A_1541.
8. 1,4-Dihydroxy-2-naphthoate => 2-Carboxy-1,4-naphthoquinone. Reaction R12254. No gene is listed for this step.
9. 2-Carboxy-1,4-naphthoquinone + Phytyl diphosphate => 2-Phytyl-1,4-naphthoquinone. Phytyl diphosphate + 2-Carboxy-1,4-naphthoquinone <=> 2-Phytyl-1,4-naphthoquinone + Diphosphate + CO2 (R12255, EC 2.5.1.130). Catalysed by 2-carboxy-1,4-naphthoquinone phytyltransferase: PMN2A_1544.
10. 2-Phytyl-1,4-naphthoquinone => Demethylphylloquinol. 2-Phytyl-1,4-naphthoquinone + NADPH + H+ <=> Demethylphylloquinol + NADP+ (R11061, EC 1.6.5.12). Catalysed by demethylphylloquinone reductase: PMN2A_1446.
11. Demethylphylloquinol => Phylloquinol. Demethylphylloquinol + S-Adenosyl-L-methionine <=> Phylloquinol + S-Adenosyl-L-homocysteine (R04994, EC 2.1.1.329). Catalysed by demethylphylloquinol methyltransferase: PMN2A_1762.

Reaction sequence 11 (genes listed for only part of it)
1. Uroporphyrinogen III => Precorrin 2. Reaction R03194 (PMN2A_1296), as in step 1 of reaction sequence 9.
2. Precorrin 2 => Precorrin 3A. S-Adenosyl-L-methionine + Precorrin 2 <=> S-Adenosyl-L-homocysteine + Precorrin 3A + H+ (R03948, EC 2.1.1.130). Catalysed by precorrin-2/cobalt-factor-2 C20-methyltransferase: PMN2A_1723.
3. Precorrin 3A => Precorrin 3B. Reaction R05217. No gene is listed for this step.
4. Precorrin 3B => Precorrin 4. S-Adenosyl-L-methionine + Precorrin 3B <=> S-Adenosyl-L-homocysteine + Precorrin 4 (R05180, EC 2.1.1.131). Catalysed by cobalt-precorrin 5A hydrolase / cobalt-factor III methyltransferase / precorrin-3B C17-methyltransferase: PMN2A_1081.
5. Precorrin 4 => Precorrin 5. S-Adenosyl-L-methionine + Precorrin 4 <=> S-Adenosyl-L-homocysteine + Precorrin 5 (R05181, EC 2.1.1.133). Catalysed by precorrin-4/cobalt-precorrin-4 C11-methyltransferase: PMN2A_1791.
6. Precorrin 5 => Precorrin 6X. Reaction R05219. No gene is listed for this step.
7. Precorrin 6X => Precorrin 6Y. Precorrin 6Y + NADP+ <=> Precorrin 6X + NADPH + H+ (R05150, EC 1.3.1.54). Catalysed by precorrin-6A/cobalt-precorrin-6A reductase: PMN2A_1836.
8. Precorrin 6Y => Precorrin 8X. 2 S-Adenosyl-L-methionine + Precorrin 6Y <=> 2 S-Adenosyl-L-homocysteine + Precorrin 8X + CO2 (R05149, EC 2.1.1.132). Catalysed by precorrin-6B C5,15-methyltransferase / cobalt-precorrin-6B C5,C15-methyltransferase: PMN2A_0834.
9. Precorrin 8X <=> Hydrogenobyrinate (R05177, EC 5.4.99.61). Catalysed by precorrin-8X/cobalt-precorrin-8 methylmutase: PMN2A_1244.
10. Hydrogenobyrinate => Hydrogenobyrinate a,c diamide. Hydrogenobyrinate + 2 L-Glutamine + 2 ATP + 2 H2O <=> Hydrogenobyrinate a,c diamide + 2 Orthophosphate + 2 L-Glutamate + 2 ADP (R05224, EC 6.3.5.9). Catalysed by cobyrinic acid a,c-diamide synthase: PMN2A_0678.
11. Hydrogenobyrinate a,c diamide => Cob(II)yrinate a,c diamide. Hydrogenobyrinate a,c diamide + Cobalt ion + ATP + H2O <=> Cob(II)yrinate a,c diamide + Orthophosphate + ADP + H+ (R05227, EC 6.6.1.2). Catalysed by cobaltochelatase CobN: PMN2A_0331.

Reaction sequence 12
1. GTP => 2,5-Diamino-6-(5-phospho-D-ribosylamino)pyrimidin-4(3H)-one. GTP + 4 H2O <=> Formate + 2,5-Diamino-6-(5-phospho-D-ribosylamino)pyrimidin-4(3H)-one + 2 Orthophosphate (R00425, EC 3.5.4.25). Catalysed by 3,4-dihydroxy 2-butanone 4-phosphate synthase / GTP cyclohydrolase II: PMN2A_0317.

This pathway is Biosynthesis of cofactors - Prochlorococcus marinus NATL2A.
KEGG pathway pmn01240
Class: Pathway map
